Path2Models BMID000000141909: Arachidonic acid metabolism
Organism: Psychromonas ingrahamii (strain 37)
2 reactions and 5 genes.
The model assigns no subsystems; reactions are grouped by the KEGG pathway of their KEGG reaction, so a group may be only a fragment of its pathway. Arrows are two-way because the pipeline did not curate directions.

1. Phosphatidylcholine 2-acylhydrolase (MNXR48431_i), EC 3.1.1.4
   arachidonate + 1-acylglycerophosphocholine <-> a 1,2-diacyl-sn-glycero-3-phosphocholine + H2O  (intracellular)
   Genes: Ping_3493

2. (5-Glutamyl)-peptide:amino-acid 5-glutamyltransferase (MNXR59551_i), EC 2.3.2.2
   H(+) + an L-amino acid + leukotriene C4 <-> 5-L-glutamyl amino acid + leukotriene D4  (intracellular)
   Genes: Ping_2396 or Ping_2425 or MetaCyc_GJBJ_2489_MONOMER or MetaCyc_GJBJ_2518_MONOMER

Genes: Ping_3493, Ping_2396, Ping_2425, MetaCyc_GJBJ_2489_MONOMER, MetaCyc_GJBJ_2518_MONOMER